Glycolysis / Gluconeogenesis in Candidatus Stoquefichus sp. KLE1796
Subsystem of 1574263.0 (lanl/friendlyNets), a genome-scale metabolic model of Candidatus Stoquefichus sp. KLE1796. It holds 14 reactions and 65 genes.
The model file names no subsystems; reactions are grouped by the subsystem or pathway that their identifiers have in BiGG, VMH, KEGG or MetaCyc, so a group may be only a fragment of its pathway.

- H2O + Salicin-6P → beta-D-Glucose 6-phosphate + Saligenin in the cytosol. Salicin 6-phosphate glucohydrolase (EC 3.2.1.86), encoded by WP_050636219.1 or WP_050638215.1 or WP_050637196.1 or WP_050637336.1 or WP_050637777.1 or WP_050637764.1 or WP_050637479.1 or WP_050635327.1 or WP_198527302.1 or WP_050637623.1 or WP_050638382.1 or WP_050638223.1 or WP_050638229.1 or WP_050638100.1 or WP_050638059.1 or WP_050635303.1 or WP_050636797.1 or WP_050638571.1 or WP_050637497.1 or WP_050637511.1 or WP_198527236.1 or WP_050637793.1 or WP_050638044.1 or WP_050638213.1 or WP_050636575.1 or WP_050637633.1 or WP_050636363.1 or WP_050637761.1 or WP_050637602.1 or WP_050635483.1 or WP_050638154.1 or WP_050637298.1 or WP_050637996.1 or WP_050638191.1 or WP_050638390.1 or WP_050637306.1 or WP_050637999.1 or WP_050637109.1 or WP_050638155.1 or WP_050637340.1 or WP_050636222.1 or WP_050637106.1 or WP_050637697.1 or WP_050638356.1 or WP_050637214.1.
- beta-D-Glucose 6-phosphate ⇌ D-fructose-6-phosphate in the cytosol. beta-D-Glucose 6-phosphate ketol-isomerase (EC 5.3.1.9), encoded by WP_050637508.1 or WP_050635272.1.
- NAD + Phosphate + Glyceraldehyde3-phosphate ⇌ 1,3-Bisphospho-D-glycerate + NADH + H+ in the cytosol. D-Glyceraldehyde-3-phosphate:NAD+ oxidoreductase(phosphorylating) (EC 1.2.1.12, 1.2.1.59), encoded by WP_050638163.1.
- ATP + 3-Phosphoglycerate ⇌ ADP + 1,3-Bisphospho-D-glycerate in the cytosol. ATP:3-phospho-D-glycerate 1-phosphotransferase (EC 2.7.2.3), encoded by WP_050637470.1.
- NAD + L-Lactate ⇌ NADH + Pyruvate + H+ in the cytosol. (S)-Lactate:NAD+ oxidoreductase (EC 1.1.1.27), encoded by WP_050638424.1 or WP_050636640.1 or WP_050637014.1.
- ATP + Pyruvate → ADP + Phosphoenolpyruvate + H+ in the cytosol. ATP:pyruvate 2-O-phosphotransferase (EC 2.7.1.40), encoded by WP_050636297.1.
- 2-Phospho-D-glycerate ⇌ H2O + Phosphoenolpyruvate in the cytosol. 2-phospho-D-glycerate hydro-lyase (phosphoenolpyruvate-forming) (EC 4.2.1.11), encoded by WP_050635494.1 or WP_050637467.1.
- Pyruvate + TPP + H+ → 2-Hydroxyethyl-ThPP + CO2 in the cytosol. pyruvate:thiamin diphosphate acetaldehydetransferase (decarboxylating) (EC 1.2.4.1, 2.2.1.6, 4.1.1.1), encoded by WP_050637436.1 and WP_050637442.1.
- Glyceraldehyde3-phosphate ⇌ Glycerone-phosphate in the cytosol. D-glyceraldehyde-3-phosphate aldose-ketose-isomerase (EC 5.3.1.1), encoded by WP_050637471.1.
- H2O + Arbutin-6P → Quinol + beta-D-Glucose 6-phosphate in the cytosol. Arbutin 6-phosphate glucohydrolase (EC 3.2.1.86), encoded by WP_050636219.1 or WP_050638215.1 or WP_050637196.1 or WP_050637336.1 or WP_050637777.1 or WP_050637764.1 or WP_050637479.1 or WP_050635327.1 or WP_198527302.1 or WP_050637623.1 or WP_050638382.1 or WP_050638223.1 or WP_050638229.1 or WP_050638100.1 or WP_050638059.1 or WP_050635303.1 or WP_050636797.1 or WP_050638571.1 or WP_050637497.1 or WP_050637511.1 or WP_198527236.1 or WP_050637793.1 or WP_050638044.1 or WP_050638213.1 or WP_050636575.1 or WP_050637633.1 or WP_050636363.1 or WP_050637761.1 or WP_050637602.1 or WP_050635483.1 or WP_050638154.1 or WP_050637298.1 or WP_050637996.1 or WP_050638191.1 or WP_050638390.1 or WP_050637306.1 or WP_050637999.1 or WP_050637109.1 or WP_050638155.1 or WP_050637340.1 or WP_050636222.1 or WP_050637106.1 or WP_050637697.1 or WP_050638356.1 or WP_050637214.1.
- 2-Phospho-D-glycerate ⇌ 3-Phosphoglycerate in the cytosol. 2-Phospho-D-glycerate 2,3-phosphomutase (EC 5.4.2.1, 5.4.2.11, 5.4.2.12), encoded by WP_050637413.1.
- Ethanol + NAD ⇌ NADH + H+ + Acetaldehyde in the cytosol. Ethanol:NAD+ oxidoreductase (EC 1.1.1.1, 1.1.1.71), encoded by WP_050637349.1 or WP_050635300.1 or WP_050636901.1 or WP_050637483.1.
- H2O + NAD + Acetaldehyde → NADH + Acetate + 2 H+ in the cytosol. Acetaldehyde:NAD+ oxidoreductase (EC 1.2.1.3, 1.2.1.5), encoded by WP_050636902.1.
- D-Glucose ⇌ beta-D-Glucose in the cytosol. D-glucose 1-epimerase (EC 5.1.3.3), encoded by WP_050637514.1.